pyruvate decarboxylation in an organism or community that the file does not name
Subsystem of Model Exported from COBRA Toolbox (emilpaulitz/PCM), a genome-scale metabolic model of an organism or community that the file does not name. It holds 7 reactions and 5 genes.

1. Pyr dehydrogenase, EC 1.2.4.1
   (R)-N6-lipoyl-L-lysyl-[protein] + 2-(alpha-Hydroxyethyl)thiamine diphosphate + 0.0225383 prot_G00240 → ThPP, Thiamine pyrophosphate + (R)-N6-(S8-acetyldihydrolipoyl)-L-lysine residue  (chloroplast)
   Genes: ATSus_1_1G10090
   KEGG R03270; MetaNetX MNXR108063

2. DHL acetyltransferase, EC 2.3.1.12
   (R)-N6-(S8-acetyldihydrolipoyl)-L-lysine residue + CoA + 2.03235 prot_G00377 → [FA0705] CoA 2:0 [Acetyl coenzyme A] + (R)-N6-dihydrolipoyl-L-lysyl-(protein)  (chloroplast)
   Genes: ATSus_1_1G40590
   KEGG R02569; MetaNetX MNXR107584

3. DHL acetyltransferase (reversible), EC 2.3.1.12
   [FA0705] CoA 2:0 [Acetyl coenzyme A] + (R)-N6-dihydrolipoyl-L-lysyl-(protein) + 2.03235 prot_G00377 → (R)-N6-(S8-acetyldihydrolipoyl)-L-lysine residue + CoA  (chloroplast)
   Genes: ATSus_1_1G40590
   KEGG R02569; MetaNetX MNXR107584

4. DHL acetyltransferase, EC 2.3.1.12
   (R)-N6-(S8-acetyldihydrolipoyl)-L-lysine residue + CoA + 2.10661 prot_G00775 → [FA0705] CoA 2:0 [Acetyl coenzyme A] + (R)-N6-dihydrolipoyl-L-lysyl-(protein)  (chloroplast)
   Genes: ATSus_1_3G34900
   KEGG R02569; MetaNetX MNXR107584

5. DHL acetyltransferase (reversible), EC 2.3.1.12
   [FA0705] CoA 2:0 [Acetyl coenzyme A] + (R)-N6-dihydrolipoyl-L-lysyl-(protein) + 2.10661 prot_G00775 → (R)-N6-(S8-acetyldihydrolipoyl)-L-lysine residue + CoA  (chloroplast)
   Genes: ATSus_1_3G34900
   KEGG R02569; MetaNetX MNXR107584

6. Pyr dehydrogenase, EC 1.2.4.1
   (R)-N6-lipoyl-L-lysyl-[protein] + 2-(alpha-Hydroxyethyl)thiamine diphosphate + 0.0210997 prot_G00399 → ThPP, Thiamine pyrophosphate + (R)-N6-(S8-acetyldihydrolipoyl)-L-lysine residue  (chloroplast)
   Genes: ATSus_1_1G36860
   KEGG R03270; MetaNetX MNXR108063

7. Pyr dehydrogenase, EC 1.2.4.1
   (R)-N6-lipoyl-L-lysyl-[protein] + 2-(alpha-Hydroxyethyl)thiamine diphosphate + 0.0209608 prot_G00608 → ThPP, Thiamine pyrophosphate + (R)-N6-(S8-acetyldihydrolipoyl)-L-lysine residue  (chloroplast)
   Genes: ATSus_1_2G33660
   KEGG R03270; MetaNetX MNXR108063